One subsystem of EMBL GEMs Filifactor alocis ATCC 35896, a genome-scale metabolic model of Filifactor alocis ATCC 35896: 7 reactions and 7 genes.
The model file names no subsystems; reactions are grouped by the subsystem or pathway that their identifiers have in BiGG, VMH, KEGG or MetaCyc, so a group may be only a fragment of its pathway.

1. Alanine racemase, EC 5.1.1.1
   L-Alanine <-> D-Alanine  (cytosol)
   Genes: alr [WP_014261960_1] or WP_014262564.1

2. L-alanine transaminase, EC 2.6.1.2
   2-Oxoglutarate + L-Alanine <-> L-Glutamate + Pyruvate  (cytosol)
   Genes: HMPREF0389_RS00695 [WP_014261819_1]

3. Aspartate transaminase, EC 2.6.1.1
   2-Oxoglutarate + L-Aspartate <-> L-Glutamate + Oxaloacetate  (cytosol)
   Genes: HMPREF0389_RS00695 [WP_014261819_1] or HMPREF0389_RS04470 [WP_014262498_1]

4. Aspartate semialdehyde dehydrogenase  irreversible, EC 1.2.1.11
   4-Phospho-L-aspartate + H+ + NADPH -> L-Aspartate 4-semialdehyde + NADP+ + Phosphate  (cytosol)
   Genes: asd [WP_014261854_1]

5. L-asparaginase, EC 3.5.1.38
   L-Asparagine + H2O -> L-Aspartate + Ammonium  (periplasm)
   Genes: ansA [WP_014262895_1]

6. L-asparaginase, EC 3.5.1.38
   L-Asparagine + H2O -> L-Aspartate + Ammonium  (cytosol)
   Genes: ansA [WP_014262895_1]

7. Asparagine synthetase, EC 6.3.1.1
   L-Aspartate + ATP + Ammonium -> AMP + L-Asparagine + H+ + Diphosphate  (cytosol)
   Genes: asnA [WP_014261835_1]

Genes: alr, WP_014262564.1, HMPREF0389_RS00695, asd, ansA, asnA, HMPREF0389_RS04470

Subsystem: Alanine and Aspartate Metabolism